One subsystem of AAA024D14_SEED_model (celawson87/reverseEcology), a genome-scale metabolic model of an organism or community that the file does not name: 17 reactions and 14 genes.
The model file names no subsystems; reactions are grouped by the subsystem or pathway that their identifiers have in BiGG, VMH, KEGG or MetaCyc, so a group may be only a fragment of its pathway.

- H+ + Orotidylic acid → UMP + CO2 in the cytosol_0. Orotidine-5'-phosphate carboxy-lyase (EC 4.1.1.23), encoded by AAA024D14_CDS_553.
- UMP + H2O → Uridine + H+ + Phosphate in the cytosol_0. Uridine 5'-monophosphate phosphohydrolase (EC 3.1.3.5), encoded by AAA024D14_CDS_166.
- dUTP + H2O → PPi + dUMP in the cytosol_0. dUTP nucleotidohydrolase (EC 3.6.1.23), encoded by AAA024D14_CDS_14.
- H2O + dUMP → Deoxyuridine + H+ + Phosphate in the cytosol_0. 5'-nucleotidase (dUMP) (EC 3.1.3.5), encoded by AAA024D14_CDS_166.
- Uracil + PRPP → UMP + PPi in the cytosol_0. UMP:pyrophosphate phosphoribosyltransferase (EC 2.4.2.9), encoded by AAA024D14_CDS_560 and AAA024D14_CDS_560.
- S-Dihydroorotate + O2 → Orotate + H2O2 in the cytosol_0. (S)-Dihydroorotate:oxygen oxidoreductase (EC 1.3.99.11), encoded by AAA024D14_CDS_555 and AAA024D14_CDS_554.
- H2O + CMP → Cytidine + H+ + Phosphate in the cytosol_0. Cytidine-5'-monophosphate phosphohydrolase (EC 3.1.3.5), encoded by AAA024D14_CDS_166.
- Cytidine + H+ + H2O → Uridine + NH3 in the cytosol_0. Cytidine aminohydrolase (EC 3.5.4.5), encoded by AAA024D14_CDS_255.
- ATP + dTMP ⇌ dTDP + ADP in the cytosol_0. ATP:dTMP phosphotransferase (EC 2.7.4.9), encoded by AAA024D14_CDS_266.
- dCMP + H2O → H+ + Phosphate + Deoxycytidine in the cytosol_0. 2'-Deoxycytidine 5'-monophosphate phosphohydrolase (EC 3.1.3.5), encoded by AAA024D14_CDS_166.
- H+ + H2O + Deoxycytidine → Deoxyuridine + NH3 in the cytosol_0. Deoxycytidine aminohydrolase (EC 3.5.4.5), encoded by AAA024D14_CDS_255.
- H2O + S-Dihydroorotate ⇌ H+ + N-Carbamoyl-L-aspartate in the cytosol_0. (S)-Dihydroorotate amidohydrolase (EC 3.5.2.3), encoded by AAA024D14_CDS_558.
- 2 ATP + H2O + L-Glutamine + H2CO3 → H+ + Phosphate + Carbamoylphosphate + L-Glutamate + 2 ADP in the cytosol_0. Carbon-dioxide:L-glutamine amido-ligase (ADP-forming, (EC 6.3.5.5), encoded by AAA024D14_CDS_557 and AAA024D14_CDS_556.
- L-Aspartate + Carbamoylphosphate → 2 H+ + Phosphate + N-Carbamoyl-L-aspartate in the cytosol_0. Carbamoyl-phosphate:L-aspartate carbamoyltransferase (EC 2.1.3.2), encoded by AAA024D14_CDS_559.
- trdox + H+ + NADPH ⇌ NADP + trdrd in the cytosol_0. TRDR (EC 1.8.1.9), encoded by AAA024D14_CDS_129.
- H2O + dTMP → H+ + Thymidine + Phosphate in the cytosol_0. Thymidylate 5'-phosphohydrolase (EC 3.1.3.5), encoded by AAA024D14_CDS_166.
- H+ + Thymidine + Phosphate ⇌ Thymine + deoxyribose-1-phosphate in the cytosol_0. Thymidine:orthophosphate deoxyribosyltransferase (EC 2.4.2.4), encoded by AAA024D14_CDS_256.

Subsystem: Pyrimidine metabolism